A KEGG organism pathway
Organism: Enterococcus faecalis OG1RF (Prokaryotes > Bacteria > Bacilli > Enterococcus)
Genes are placed on KEGG's reference pathway by orthology. The organism may not use every step.

Reaction sequence 1 (genes listed for only part of it)
(1) Malonyl-[acyl-carrier protein] => Malonyl-[acp] methyl ester. Reaction R09543. No gene is listed for this step.
(2) Malonyl-[acp] methyl ester => 3-Ketoglutaryl-[acp] methyl ester. Malonyl-[acp] methyl ester + Malonyl-[acyl-carrier protein] <=> 3-Ketoglutaryl-[acp] methyl ester + CO2 + Acyl-carrier protein (R10115, EC 2.3.1.179). Catalysed by 3-oxoacyl-[acyl-carrier-protein] synthase II: fabF (OG1RF_10226), fabF2 (OG1RF_12183).
(3) 3-Ketoglutaryl-[acp] methyl ester => 3-Hydroxyglutaryl-[acp] methyl ester. 3-Ketoglutaryl-[acp] methyl ester + NADPH + H+ <=> 3-Hydroxyglutaryl-[acp] methyl ester + NADP+ (R10116, EC 1.1.1.100). Catalysed by 3-oxoacyl-[acyl-carrier protein] reductase: fabG2 (OG1RF_11485), fabG3 (OG1RF_12184).
(4) 3-Hydroxyglutaryl-[acp] methyl ester => Enoylglutaryl-[acp] methyl ester. 3-Hydroxyglutaryl-[acp] methyl ester <=> Enoylglutaryl-[acp] methyl ester + H2O (R10117, EC 4.2.1.59). Catalysed by 3-hydroxyacyl-[acyl-carrier-protein] dehydratase: fabZ (OG1RF_10227), fabZ2 (OG1RF_12181).
(5) Enoylglutaryl-[acp] methyl ester => Glutaryl-[acp] methyl ester. Enoylglutaryl-[acp] methyl ester + NADPH + H+ <=> Glutaryl-[acp] methyl ester + NADP+ (R10118, EC 1.3.1.10). Catalysed by enoyl-[acyl-carrier protein] reductase I: fabI (OG1RF_10225).
(6) Glutaryl-[acp] methyl ester => 3-Ketopimeloyl-[acp] methyl ester. Glutaryl-[acp] methyl ester + Malonyl-[acyl-carrier protein] <=> 3-Ketopimeloyl-[acp] methyl ester + CO2 + Acyl-carrier protein (R10119, EC 2.3.1.179). Catalysed by 3-oxoacyl-[acyl-carrier-protein] synthase II: fabF, fabF2.
(7) 3-Ketopimeloyl-[acp] methyl ester => 3-Hydroxypimeloyl-[acp] methyl ester. 3-Ketopimeloyl-[acp] methyl ester + NADPH + H+ <=> 3-Hydroxypimeloyl-[acp] methyl ester + NADP+ (R10120, EC 1.1.1.100). Catalysed by 3-oxoacyl-[acyl-carrier protein] reductase: fabG2, fabG3.
(8) 3-Hydroxypimeloyl-[acp] methyl ester => Enoylpimeloyl-[acp] methyl ester. 3-Hydroxypimeloyl-[acp] methyl ester <=> Enoylpimeloyl-[acp] methyl ester + H2O (R10121, EC 4.2.1.59). Catalysed by 3-hydroxyacyl-[acyl-carrier-protein] dehydratase: fabZ, fabZ2.
(9) Enoylpimeloyl-[acp] methyl ester => Pimeloyl-[acyl-carrier protein] methyl ester. Enoylpimeloyl-[acp] methyl ester + NADPH + H+ <=> Pimeloyl-[acyl-carrier protein] methyl ester + NADP+ (R10122, EC 1.3.1.10). Catalysed by enoyl-[acyl-carrier protein] reductase I: fabI.
(10) Pimeloyl-[acyl-carrier protein] methyl ester => Pimeloyl-[acyl-carrier protein]. Reaction R09725. No gene is listed for this step.

Further reactions
  Biotin => Biotinyl-5'-AMP. ATP + Biotin <=> Diphosphate + Biotinyl-5'-AMP (R01074, EC 6.3.4.15). Catalysed by BirA family transcriptional regulator, biotin operon repressor / biotin---[acetyl-CoA-carboxylase] ligase: birA (OG1RF_12498).
  Biotinyl-5'-AMP => Holo-[carboxylase]. Biotinyl-5'-AMP + Apo-[carboxylase] <=> AMP + Holo-[carboxylase] (R05145, EC 6.3.4.15). Catalysed by BirA family transcriptional regulator, biotin operon repressor / biotin---[acetyl-CoA-carboxylase] ligase: birA.

The pathway described above: Biotin metabolism - Enterococcus faecalis OG1RF
KEGG pathway efi00780
Class: Metabolism > Metabolism of cofactors and vitamins

Biotin (vitamin H or vitamin B7) is the essential cofactor of biotin-dependent carboxylases, such as pyruvate carboxylase and acetyl-CoA carboxylase. Mammals cannot synthesize biotin, while in bacteria, fungi, and plants it is synthesized from pimelate thioester through different pathways. In E. coli and many organisms, pimelate thioester is derived from malonyl-ACP. The pathway starts with the methylation to malonyl-ACP methyl ester, followed by the fatty acid chain elongation cycle to form pimeloyl-ACP methyl ester, which is then demethylated to form pimeloyl-ACP. Pimeloyl-ACP is converted to biotin through the final four steps in the biotin bicyclic ring assembly, which are conserved among biotin-producing organisms. In B. subtilis, biotin is derived from pimeloyl-ACP formed by oxidative cleavage of long-chain acyl-ACPs. Some bacteria synthesize biotin from pimeloyl-CoA derived from pimelate. Biotin is covalently attached to biotin-dependent carboxylase by biotin protein ligase, also known as holocarboxylase synthase in mammals, to form an active holocarboxylase. After degradation of the biotinylated carboxylase into biocytin, it is further degraded by biotinidase to release free biotin, which is recycled in holocarboxylase synthesis. Biotin is catabolized by beta-oxidation of the valeric acid side chain or oxidation of sulfur in the heterocyclic ring.
